A KEGG organism pathway
Organism: Alteromonas stellipolaris LMG 21856 (Prokaryotes > Bacteria > other Gammaproteobacteria > Alteromonas)
The steps and any description are KEGG's general ones. This genome's genes are matched to them by orthology.

## Reactions
* Phenol => 4-Hydroxybenzoate. 4-Hydroxybenzoate <=> Phenol + CO2 (R01238, EC 4.1.1.61). Catalysed by flavin prenyltransferase: AOR13_3298.
* Benzamide => Benzoate. Benzamide + H2O <=> Benzoate + Ammonia (R05590, EC 3.5.1.4). Catalysed by amidase: AOR13_1981, AOR13_3684.

This pathway is Aminobenzoate degradation - Alteromonas stellipolaris LMG 21856.
KEGG pathway asp00627
Class: Metabolism > Xenobiotics biodegradation and metabolism
